Exchange/demand reaction in Lactobacillus paracasei subsp paracasei Lpp230
Subsystem of AGORA2 Lactobacillus paracasei subsp paracasei Lpp230, a genome-scale metabolic model of Lactobacillus paracasei subsp paracasei Lpp230, version 2.01. It holds 172 reactions and 115 genes.
Reactions are grouped by the subsystem they have in other AGORA2 strains.

reaction | equation | compartment | EC | gene rule | PMID
Demand for ATP, Cytosolic | ATP + H2O -> ADP + H+ + phosphate | cytoplasm | - | - | -
DNA replication | -> DNA replication | cytoplasm | - | unknown gene and LPP230_RS11210 and (LPP230_RS11970 or WP_016384083.1) and LPP230_RS05180 and (WP_032790930.1 or WP_003568458.1 or WP_003568462.1 or LPP230_RS0113100 or LPP230_RS00665 or LPP230_RS00675) and LPP230_RS00625 and (LPP230_RS09180 or WP_016384305.1) and LPP230_RS03080 and unknown gene and (LPP230_RS00650 or WP_003568453.1) and LPP230_RS05080 and LPP230_RS02165 and LPP230_RS0113325 and unknown gene and WP_016384964.1 and LPP230_RS05115 and unknown gene and LPP230_RS05210 and LPP230_RS02160 and LPP230_RS00630 and unknown gene and (LPP230_RS00655 or WP_003581640.1) and LPP230_RS09175 | -
Protein biosynthesis | -> Protein biosynthesis | cytoplasm | - | LPP230_RS02180 and LPP230_RS04280 and LPP230_RS03480 and LPP230_RS04295 and LPP230_RS04245 and unknown gene and LPP230_RS03280 and LPP230_RS09825 and LPP230_RS11200 and LPP230_RS04300 and LPP230_RS04425 and LPP230_RS08200 and LPP230_RS08365 and LPP230_RS03820 and LPP230_RS00620 and LPP230_RS03680 and LPP230_RS04355 and unknown gene and LPP230_RS10095 and LPP230_RS04325 and LPP230_RS06465 and LPP230_RS05800 and LPP230_RS04320 and LPP230_RS02185 and LPP230_RS04620 and LPP230_RS00670 and LPP230_RS09830 and LPP230_RS04235 and LPP230_RS08990 and LPP230_RS04270 and LPP230_RS08220 and LPP230_RS05055 and LPP230_RS05425 and LPP230_RS04205 and LPP230_RS04330 and LPP230_RS04210 and LPP230_RS03860 and LPP230_RS11175 and LPP230_RS09060 and LPP230_RS00680 and (LPP230_RS07530 or WP_016384493.1) and LPP230_RS11850 and LPP230_RS01085 and (LPP230_RS03525 or LPP230_RS06810) and unknown gene and LPP230_RS04250 and LPP230_RS04260 and LPP230_RS05415 and LPP230_RS04315 and LPP230_RS04310 and LPP230_RS04290 and unknown gene and LPP230_RS12330 and LPP230_RS04275 and LPP230_RS03485 and LPP230_RS04240 and LPP230_RS11180 and LPP230_RS05470 and unknown gene and LPP230_RS04365 and unknown gene and LPP230_RS07140 and LPP230_RS04650 and LPP230_RS02375 and LPP230_RS08395 and LPP230_RS04350 and LPP230_RS04255 and LPP230_RS09075 and LPP230_RS08995 and LPP230_RS09880 and LPP230_RS04305 and LPP230_RS02175 and LPP230_RS08390 and LPP230_RS03695 and LPP230_RS04420 and LPP230_RS04285 and LPP230_RS04265 | -
RNA transcription | -> RNA transcription | cytoplasm | - | (WP_032790795.1 or LPP230_RS09815) and (LPP230_RS08240 or WP_003564739.1) and LPP230_RS04360 and (LPP230_RS04185 or LPP230_RS06505) and unknown gene and LPP230_RS00225 and LPP230_RS08205 and unknown genes and LPP230_RS07190 and (WP_016384697.1 or LPP230_RS00220) and LPP230_RS04190 and (LPP230_RS0113995 or WP_012492235.1) | -
Boundary reactions, cytoplasm, leaves the system: 5-Methylthio-D-ribose; glycolaldehyde; Hydroquinone; Sodium; Biotin; 5-Deoxyadenosine; KDO(2)-lipid IV(A) with laurate; teichuronic acid (GlcA + GalNac, 45 repeating unit).
Boundary reactions, cytoplasm, both ways: 4,5-dihydroxy-2,3-pentanedione; Produced biomass; Peptidoglycan polymer (n-1 subunits).
Boundary reactions, extracellular, both ways: 2-Dehydro-3-deoxy-D-gluconate; 4-Aminobutanoate; 4-Aminobenzoate; 4-Amino-5-hydroxymethyl-2-methylpyrimidine; 5-Methyltetrahydrofolate; chenodeoxycholate; L-cysteate(1-); Acetate; Acetaldehyde; N-acetyl-D-glucosamine; Adenine; Adenosylcobalamin; D-alanine; L-alanine; L-alanyl-L-aspartate; L-alanyl-L-glutamine; L-alanyl-L-glutamate; L-alanylglycine; L-alanyl-L-histidine; L-alanyl-L-leucine; L-alanyl-L-threonine; L-arabinose; Arbutin; L-arginine; Arsenobetaine; L-asparagine; L-aspartate; Biotin; butanesulfonate; calcium(2+); Cadmium; cellobiose; L-cysteinylglycine; Choline; Cholate; Choline sulfate; Citrate; Chloride; Carbon dioxide; Co2+; L-Carnitine; crotonobetaine; Cu2+; L-cysteine; deoxycholic acid; Dextrin; Gemcitabine; 2,2-Difluorodeoxyuridine; glycochenodeoxycholate; 2-deoxy-D-ribose; ethanesulfonate; Ethanol; Fe2+; Fe3+; Folate; Formate; D-Fructose; galactitol; D-Glucosamine; gamma-butyrobetaine; glycocholate; D-glucose; D-gluconate; L-glutamine; L-glutamate; Glycine; Glycyl-L-asparagine; Glycyl-L-aspartate; glycine betaine; Glycerol; Glycerol 3-phosphate; Gly-Cys; Glycyl-L-glutamine; Glycyl-L-glutamate; Glycylleucine; Glycyl-L-methionine; Glycylphenylalanine; Glycylproline; Glycyl-L-tyrosine; proton; Water; Hydrogen sulfide; hexanesulfonate; Hg2+; L-histidine; L-isoleucine; myo-inositol; Chicory inulin; Isethionic acid; potassium; D-lactate; L-lactate; L-leucine; L-lysine; Maltose; Maltohexaose; maltotriose; D-Mannose; mannotriose (beta-1,4); Melibiose; D-Methionine; L-methionine; L-methionyl-L-alanine; L-methionine-R-sulfoxide; L-Methionine Sulfoxide; magnesium; Mn2+; D-Mannitol; 3-(n-Morpholino)Propanesulfonic Acid; Menaquinone 7; methanesulfonate; Sodium; Nicotinate; Nicotinamide; Ammonium; O2; octadecanoate (n-C18:0); oxalate(2-); Lead; L-phenylalanine; Protoheme; hydrogenphosphate; (R)-Pantothenate; L-proline; Putrescine; Pyridoxamine; Pyridoxal; Pyridoxine; Ubiquinone-8; D-ribose; Riboflavin; Salicin; D-glucitol; D-serine; L-serine; sulfate; Spermidine; Stachyose; Succinate; Sucrose; sulfoacetate; D-tagatose; Taurine; taurocholate; taurochenodeoxycholate; Taurodeoxycholic acid; 5,6,7,8-Tetrahydrofolate; Thiamin; L-threonine; Trehalose.
Boundary reactions, extracellular, both ways: L-tryptophan; L-tyrosine; uracil; Urea; L-valine; Xanthine; Zinc.

Genes: LPP230_RS11210, LPP230_RS11970, WP_016384083.1, LPP230_RS05180, WP_032790930.1, WP_003568458.1, WP_003568462.1, LPP230_RS0113100, LPP230_RS00665, LPP230_RS00675, LPP230_RS00625, LPP230_RS09180, WP_016384305.1, LPP230_RS03080, LPP230_RS00650, WP_003568453.1, LPP230_RS05080, LPP230_RS02165, LPP230_RS0113325, WP_016384964.1, LPP230_RS05115, LPP230_RS05210, LPP230_RS02160, LPP230_RS00630, LPP230_RS00655, WP_003581640.1, LPP230_RS09175, LPP230_RS02180, LPP230_RS04280, LPP230_RS03480, LPP230_RS04295, LPP230_RS04245, LPP230_RS03280, LPP230_RS09825, LPP230_RS11200, LPP230_RS04300, LPP230_RS04425, LPP230_RS08200, LPP230_RS08365, LPP230_RS03820, LPP230_RS00620, LPP230_RS03680, LPP230_RS04355, LPP230_RS10095, LPP230_RS04325, LPP230_RS06465, LPP230_RS05800, LPP230_RS04320, LPP230_RS02185, LPP230_RS04620, LPP230_RS00670, LPP230_RS09830, LPP230_RS04235, LPP230_RS08990, LPP230_RS04270, LPP230_RS08220, LPP230_RS05055, LPP230_RS05425, LPP230_RS04205, LPP230_RS04330, LPP230_RS04210, LPP230_RS03860, LPP230_RS11175, LPP230_RS09060, LPP230_RS00680, LPP230_RS07530, WP_016384493.1, LPP230_RS11850, LPP230_RS01085, LPP230_RS03525, LPP230_RS06810, LPP230_RS04250, LPP230_RS04260, LPP230_RS05415, LPP230_RS04315, LPP230_RS04310, LPP230_RS04290, LPP230_RS12330, LPP230_RS04275, LPP230_RS03485, LPP230_RS04240, LPP230_RS11180, LPP230_RS05470, LPP230_RS04365, LPP230_RS07140, LPP230_RS04650, LPP230_RS02375, LPP230_RS08395, LPP230_RS04350, LPP230_RS04255, LPP230_RS09075, LPP230_RS08995, LPP230_RS09880, LPP230_RS04305, LPP230_RS02175, LPP230_RS08390, LPP230_RS03695, LPP230_RS04420, LPP230_RS04285, LPP230_RS04265, WP_032790795.1, LPP230_RS09815, LPP230_RS08240, WP_003564739.1, LPP230_RS04360, LPP230_RS04185, LPP230_RS06505, LPP230_RS00225, LPP230_RS08205, LPP230_RS07190, WP_016384697.1, LPP230_RS00220, LPP230_RS04190, LPP230_RS0113995, WP_012492235.1